Pathway: Fructose and mannose metabolism - Flagellimonas sp. HMM57
KEGG pathway flg00051
Organism: Flagellimonas sp. HMM57 (Prokaryotes > Bacteria > Bacteroidota > Flagellimonas)
Derived from the reference map by orthology, which does not show that the pathway is active here.
Class: Metabolism > Carbohydrate metabolism

GDP-Man biosynthesis, Fru-6P => GDP-Man (module M01000, partly present)
1. D-Fructose 6-phosphate <=> D-Mannose 6-phosphate. D-Mannose 6-phosphate <=> D-Fructose 6-phosphate (R00772, EC 5.3.1.8). Catalysed by mannose-6-phosphate isomerase: LV716_02010.
2. D-Mannose 6-phosphate <=> D-Mannose 1-phosphate (R01818, EC 5.4.2.8). Catalysed by phosphomannomutase: glmM (LV716_16005).
3. D-Mannose 1-phosphate => GDP-mannose. Reaction R00885. No gene is listed for this step.

Further reactions
  D-Fructose => D-Fructose 6-phosphate. ATP + D-Fructose <=> ADP + D-Fructose 6-phosphate (R00760, EC 2.7.1.4). Catalysed by fructokinase: LV716_08890.
  D-Fructose 6-phosphate => D-Fructose 1,6-bisphosphate. ATP + D-Fructose 6-phosphate <=> ADP + D-Fructose 1,6-bisphosphate (R00756, EC 2.7.1.11). Catalysed by 6-phosphofructokinase 1: LV716_04440.
  D-Fructose 1,6-bisphosphate => D-Fructose 6-phosphate. D-Fructose 1,6-bisphosphate + H2O <=> D-Fructose 6-phosphate + Orthophosphate (R00762, EC 3.1.3.11). Catalysed by fructose-1,6-bisphosphatase I: fbp (LV716_05700).
  D-Fructose 1,6-bisphosphate <=> D-Glyceraldehyde 3-phosphate. D-Fructose 1,6-bisphosphate <=> Glycerone phosphate + D-Glyceraldehyde 3-phosphate (R01068, EC 4.1.2.13). Catalysed by fructose-bisphosphate aldolase, class II: fbaA (LV716_02905).
  D-Glyceraldehyde 3-phosphate <=> Glycerone phosphate (R01015, EC 5.3.1.1). Catalysed by triosephosphate isomerase (TIM): tpiA (LV716_12470).
  D-Fructose 1-phosphate <=> Glycerone phosphate + D-Glyceraldehyde (R02568, EC 4.1.2.13). Catalysed by fructose-bisphosphate aldolase, class II: fbaA.
  1,4-beta-D-Mannan => D-Mannose. 1,4-beta-D-Mannan + (n-1) H2O <=> n D-Mannose (R01332, EC 3.2.1.78). Catalysed by mannan endo-1,4-beta-mannosidase: LV716_01405.
  alpha-D-Glucose <=> D-Fructose (R00878, EC 5.3.1.5). Catalysed by xylose isomerase: xylA (LV716_00395).
  L-Fucose <=> L-Fuculose (R03163, EC 5.3.1.25, 5.3.1.3). Catalysed by L-fucose/D-arabinose isomerase: LV716_14180.
  D-Allose 6-phosphate <=> D-Allulose 6-phosphate (R09030, EC 5.3.1.6). Catalysed by ribose 5-phosphate isomerase B: rpiB (LV716_07695).
  L-Fucono-1,5-lactone => L-Fuconate. L-Fucono-1,5-lactone + H2O <=> L-Fuconate (R10689, EC 3.1.1.120). Catalysed by L-fucono-1,5-lactonase: LV716_14055.
  beta-L-Fucopyranose => L-Fucono-1,5-lactone. beta-L-Fucopyranose + NADP+ <=> L-Fucono-1,5-lactone + NADPH + H+ (R13105, EC 1.1.1.435). Catalysed by L-fucose dehydrogenase: LV716_14050.
